# Triacylglycerol Metabolism TG(10:0/10:0/28:0) (SMP0006888, PW007746)

Organism: Saccharomyces cerevisiae
Category: Metabolite Pathway / Metabolic

## Summary
A triglyceride (TG, triacylglycerol, TAG, or triacylglyceride) is an ester derived from glycerol and three fatty acids. The biosynthesis of triacylglycerol is localized to the endoplasmic reticulum membrane and starts with glycerol 3-phosphate reacting with acyl-CoA through a glycerol-3-phosphate O-acyltransferase resulting in the release of lysophosphatidic acid (LPA). This, in turn, reacts with an acyl-CoA through a lipase complex resulting in the release of CoA and phosphatidic acid. Phosphatidic acid reacts with water through a phosphatidic acid phosphohydrolase 1 resulting in the release of a phosphate and a diacylglycerol. This reaction can be reversed through a CTP-dependent diacylglycerol kinase. The diacylglycerol reacts in the endoplasmic reticulum with an acyl-CoA through a diacylglycerol O-acyltransferase resulting in the release of coenzyme A and a triacylglycerol. Triacylglycerol metabolism begins with a reaction with water through lipase resulting in the release of a fatty acid, hydrogen ion, and a diacylglycerol. Diacylglycerol then reacts with a lipase 3 resulting in the release of a fatty acid and a monoacylglycerol. Monoacylglycerol reacts with monoglyceride lipase resulting in the release of a fatty acid in glycerol.

## Proteins
Lipase 3 (TGL3, P40308); Lipase 2 (TGL2, P54857); Lipase 5 (TGL5, Q12043); Lipase 4 (TGL4, P36165); Diacylglycerol O-acyltransferase 1 (DGA1, Q08650); Sterol esterase TGL1 (TGL1, P34163); Monoglyceride lipase (YJU3, P28321); Glycerol-3-phosphate O-acyltransferase 2 (GPT2, P36148); Glycerol-3-phosphate O-acyltransferase 1 (SCT1, P32784); acyl-CoA:lyso-phospholipid acyltransferase (ALE1, Q08548); Probable 1-acyl-sn-glycerol-3-phosphate acyltransferase (SLC1, P33333); Lysophosphatidic acid:oleoyl-CoA acyltransferase 1 (LOA1, Q06508); glycerol-3-phosphate O-acyltransferase / dihydroxyacetone phosphate acyltransferase (GPT2, P36148); CTP-dependent diacylglycerol kinase 1 (DGK1, Q12382); Phosphatidic acid phosphohydrolase 1 (PAH1, P32567)

## Metabolites
CDP; Coenzyme A; Cytidine triphosphate; DG(10:0/28:0/0:0); Fatty Acid; Glycerol; Glycerol 3-phosphate; Hydrogen Ion; LPA(10:0/0:0); MG(10:0/0:0/0:0); PA(10:0/10:0); Palmitic acid; Phosphate; TG(10:0/10:0/28:0); Water; long-chain fatty acyl-CoA

## Reactions and transport
1. long-chain fatty acyl-CoA + Glycerol 3-phosphate => Coenzyme A + LPA(10:0/0:0); catalyst: Glycerol-3-phosphate O-acyltransferase (GPT2, SCT1); EC 2.3.1.15,2.3.1.42
2. LPA(10:0/0:0) + long-chain fatty acyl-CoA => Coenzyme A + PA(10:0/10:0); catalyst: oleoyl-CoA: lysophosphatidate acyltransferase (LOA1, ALE1, TGL4, SLC1, TGL5); EC 2.3.1.23,2.3.1.51
3. Water + PA(10:0/10:0) => DG(10:0/28:0/0:0) + Phosphate; catalyst: Phosphatidic acid phosphohydrolase 1 (PAH1); EC 3.1.3.4
4. DG(10:0/28:0/0:0) + long-chain fatty acyl-CoA => Coenzyme A + TG(10:0/10:0/28:0); catalyst: Diacylglycerol O-acyltransferase 1 (DGA1); EC 2.3.1.20,2.3.1.22
5. Water + TG(10:0/10:0/28:0) => DG(10:0/28:0/0:0) + Hydrogen Ion + Fatty Acid; catalyst: triacylglycerol lipase complex (TGL3, TGL4, TGL5, TGL1, TGL2); EC 3.1.1.13
6. Water + DG(10:0/28:0/0:0) => Palmitic acid + Hydrogen Ion + MG(10:0/0:0/0:0); catalyst: Lipase 3 (TGL3); EC 3.1.1.3
7. DG(10:0/28:0/0:0) + MG(10:0/0:0/0:0) => TG(10:0/10:0/28:0)
8. Water + MG(10:0/0:0/0:0) => Glycerol + Palmitic acid + Hydrogen Ion; catalyst: Monoglyceride lipase (YJU3); EC 3.1.1.23
9. DG(10:0/28:0/0:0) + Cytidine triphosphate => CDP + Hydrogen Ion + PA(10:0/10:0); catalyst: CTP-dependent diacylglycerol kinase 1 (DGK1); EC 2.7.1.174
10. long-chain fatty acyl-CoA + Glycerol 3-phosphate => Coenzyme A + LPA(10:0/0:0); catalyst: glycerol-3-phosphate O-acyltransferase / dihydroxyacetone phosphate acyltransferase (GPT2); EC 2.3.1.15,2.3.1.42

## References
PMID 10515935, PMID 16916618, PMID 16267052, PMID 22345606, PMID 11544256, PMID 8196765, PMID 24374639, PMID 7608137, PMID 1332308, PMID 9169874, PMID 8972579, PMID 8203164, PMID 8408076, PMID 9169867